Path2Models BMID000000142766: Reactions with no subsystem
Organism: Pseudomonas fluorescens A506
22 reactions and 43 genes.

1. succinate:acceptor oxidoreductase, EC 1.3.99.1
   AH2 + fumarate(2-) <-> succinate(2-) + an oxidized electron acceptor  (intracellular)
   Genes: PflA506_1837 or PflA506_1838 or PflA506_1839 or PflA506_1840
   KEGG R00412

2. O3-acetyl-L-serine:thiosulfate 2-amino-2-carboxyethyltransferase (reducing, L-cysteine-forming), EC 2.5.1.47, 2.5.1.49, 4.2.99.8
   H(+) + thioredoxin + trioxidosulfanidosulfate(1-) + O-acetyl-L-serine zwitterion <-> thioredoxin disulfide + acetate + L-cysteine zwitterion + HSO(3)(-)  (intracellular)
   Genes: PflA506_1290 or PflA506_1554 or PflA506_3816 or PflA506_3928
   KEGG R04859

3. citrate oxaloacetate-lyase (forming acetate from the pro-S carboxymethyl group of citrate), EC 4.1.3.6
   citrate <-> acetate + oxaloacetate  (intracellular)
   Genes: PflA506_2556 or PflA506_1836
   KEGG R00362

4. methanol:hydrogen-peroxide oxidoreductase, EC 1.11.1.21, 1.11.1.6, 1.11.1.7
   2 H2O + formaldehyde <-> methanol + hydrogen peroxide  (intracellular)
   Genes: PflA506_0070 or PflA506_3270 or PflA506_4633 or PflA506_4796
   KEGG R00602

5. Cystathionine L-homocysteine-lyase (deaminating), EC 4.4.1.8
   H2O + cystathionine <-> homocysteine zwitterion + NH4(+) + pyruvate  (intracellular)
   Genes: PflA506_2910
   KEGG R01285

6. 2-Acetolactate pyruvate-lyase (carboxylating), EC 2.2.1.6
   pyruvate + 2-Hydroxyethyl-ThPP <-> H(+) + 2-acetyllactate + Thiamine diphosphate  (intracellular)
   Genes: PflA506_1516 or PflA506_4512 or PflA506_4513
   KEGG R03050, R04672

7. pyruvate:NAD+ 2-oxidoreductase (CoA-acetylating), EC 1.2.1.-, 1.2.1.51, 1.2.4.1, 1.8.1.4, 2.3.1.12
   CoA + pyruvate + NAD(+) <-> NADH(2-) + CO(2) + acetyl-CoA(4-)  (intracellular)
   Genes: PflA506_0450 or PflA506_0451 or PflA506_1843 or PflA506_2315 or PflA506_2316 or PflA506_2317 or PflA506_3340
   KEGG R00209

8. Acetyl-CoA:carbon-dioxide ligase (ADP-forming), EC 6.4.1.2
   acetyl-CoA(4-) + Carboxybiotin-carboxyl-carrier protein <-> malonyl-CoA(5-) + Holo-[carboxylase]  (intracellular)
   Genes: PflA506_0597 or PflA506_0598 or PflA506_1248 or PflA506_3500
   KEGG R04386

9. biotin-carboxyl-carrier-protein:carbon-dioxide ligase (ADP-forming), EC 6.3.4.14
   ATP + bicarbonate + Holo-[carboxylase] <-> Carboxybiotin-carboxyl-carrier protein + ADP + phosphate  (intracellular)
   Genes: PflA506_0597 or PflA506_0598 or PflA506_1248 or PflA506_3500
   KEGG R04385

10. 3-methyl-2-oxobutanoate:[dihydrolipoyllysine-residue (2-methylpropanoyl)transferase] lipoyllysine 2-oxidoreductase (decarboxylating, acceptor-2-methylpropanoylating), EC 1.2.4.4
   H(+) + 3-methyl-2-oxobutanoate + Enzyme N6-(lipoyl)lysine <-> CO(2) + [Dihydrolipoyllysine-residue (2-methylpropanoyl)transferase] S-(2-methylpropanoyl)dihydrolipoyllysine  (intracellular)
   Genes: PflA506_3337 or PflA506_3338
   KEGG R01701

11. (S)-3-Methyl-2-oxopentanoate:[dihydrolipoyllysine-residue (2-methylpropanoyl)transferase] lipoyllysine 2-oxidoreductase (decarboxylating, acceptor-2-methylpropanoylating), EC 1.2.4.4
   H(+) + (S)-3-methyl-2-oxovalerate + Enzyme N6-(lipoyl)lysine <-> CO(2) + [Dihydrolipoyllysine-residue (2-methylpropanoyl)transferase] S-(2-methylbutanoyl)dihydrolipoyllysine  (intracellular)
   Genes: PflA506_3337 or PflA506_3338
   KEGG R04225

12. 4-methyl-2-oxopentanoate:[dihydrolipoyllysine-residue (2-methylpropanoyl)transferase] lipoyllysine 2-oxidoreductase (decarboxylating, acceptor-2-methylpropanoylating), EC 1.2.4.4
   H(+) + 4-methyl-2-oxopentanoate + Enzyme N6-(lipoyl)lysine <-> CO(2) + [Dihydrolipoyllysine-residue (2-methylpropanoyl)transferase] S-(3-methylbutanoyl)dihydrolipoyllysine  (intracellular)
   Genes: PflA506_3337 or PflA506_3338
   KEGG R01702

13. 2-Oxoglutarate dehydrogenase complex, EC 1.2.1.52, 1.2.4.2, 1.8.1.4, 2.3.1.61
   CoA + 2-oxoglutarate + NAD(+) <-> NADH(2-) + CO(2) + succinyl-CoA(5-)  (intracellular)
   Genes: PflA506_1841 or PflA506_1842 or PflA506_1843 or PflA506_3340
   KEGG R08549

14. 2-oxoglutarate:[dihydrolipoyllysine-residue succinyltransferase]-lipoyllysine 2-oxidoreductase (decarboxylating, acceptor-succinylating), EC 1.2.4.2
   2 H(+) + 2-oxoglutarate + Enzyme N6-(lipoyl)lysine <-> CO(2) + [Dihydrolipoyllysine-residue succinyltransferase] S-succinyldihydrolipoyllysine  (intracellular)
   Genes: PflA506_1841 or PflA506_1842 or PflA506_1843 or PflA506_3340
   KEGG R01700

15. RXN-13158.c, EC 1.1.1.85
   NAD(+) + (2R,3S)-3-isopropylmalate(2-) <-> NADH(2-) + CO(2) + 4-methyl-2-oxopentanoate  (intracellular)
   Genes: PflA506_3506
   KEGG R10052

16. 2-Propyn-1-al:NAD+ oxidoreductase, EC 1.2.1.3
   H2O + prop-2-ynal + NAD(+) <-> 2 H(+) + NADH(2-) + propynoate  (intracellular)
   Genes: PflA506_0537 or PflA506_0840
   KEGG R02940

17. L-Histidinol:NAD+ oxidoreductase, EC 1.1.1.23
   3 H(+) + 2 NADH(2-) + L-histidine zwitterion <-> L-histidinol(1+) + H2O + 2 NAD(+)  (intracellular)
   Genes: PflA506_0883
   KEGG R01158

18. citrate hydroxymutase, EC 4.2.1.3
   isocitrate(3-) <-> citrate  (intracellular)
   Genes: PflA506_1556 or PflA506_2542 or PflA506_3933
   KEGG R01324

19. 3-isopropylmalate dehydratase, EC 4.2.1.33
   (2S)-2-isopropylmalate(2-) <-> (2R,3S)-3-isopropylmalate(2-)  (intracellular)
   Genes: PflA506_3509 or PflA506_3508
   KEGG R10170

20. BIOMASS_REACTION
   glycine + L-tyrosine zwitterion + L-aspartate(1-) + L-lysinium(1+) + L-threonine zwitterion + L-isoleucine zwitterion + L-leucine zwitterion + L-valine zwitterion + L-argininium(1+) + L-asparagine zwitterion + glutamate(1-) + L-glutamine zwitterion + L-proline + L-histidine zwitterion + L-alanine zwitterion + L-serine + L-cysteine zwitterion + L-methionine zwitterion + L-phenylalanine + L-tryptophan zwitterion + AMP + GMP(3-) + CMP + UMP(2-) + dAMP + dGMP(2-) + dCMP(2-) + dTMP + glycogen + ATP -> ADP + phosphate + biomass  (biomass)

21. R07465
   2-iminoacetate + C15815 + L-tyrosine zwitterion <-> 4-methyl-5-(2-phosphonatooxyethyl)thiazole(2-)  (intracellular)
   Genes: PflA506_5071
   KEGG R07465

22. R07464
   4-methyl-5-(2-phosphonatooxyethyl)thiazole(2-) <-> C15815 + 1-deoxy-D-xylulose 5-phosphate(2-) + L-tyrosine zwitterion  (intracellular)
   Genes: PflA506_5071
   KEGG R07464